iCHO2291_ec (LewisLabUCSD/iCHO3K): TRANSPORT, NUCLEAR
Organism: an organism or community that the file does not name
64 reactions.

reaction | equation | compartment | EC | gene rule | PMID
1a25DHVITD3TRn: tanslocation of 1-alpha,25-Dihydroxyvitamin D3 to nucleus | Calcitriol; 1-alpha-25-Dihydroxyvitamin D3 [cytoplasm] -> Calcitriol; 1-alpha-25-Dihydroxyvitamin D3 [nucleus] | several | - | - | -
35CGMPtn: 35cGMP nuclear transport | 3',5'-cyclic GMP(1-) [cytoplasm] <-> 3',5'-cyclic GMP(1-) [nucleus] | several | - | - | -
ACCOAtn: acetyl-CoA transport, nuclear | Acetyl-CoA [cytoplasm] <-> Acetyl-CoA [nucleus] | several | - | - | -
ACHtn: Acetylcholin transport, nuclear trhough pores | acetylcholine [nucleus] <-> acetylcholine [cytoplasm] | several | - | - | -
ACNAMtn: N-acetylneuraminate nuclear import | N-acetylneuraminate [cytoplasm] -> N-acetylneuraminate [nucleus] | several | - | - | -
AHCYStn: S-adenosyl-L-homocysteine nuclear transport | S-Adenosyl-L-homocysteine [cytoplasm] <-> S-Adenosyl-L-homocysteine [nucleus] | several | - | - | -
AMETtn: S-adenosyl-L-methionine nuclear transport | S-Adenosyl-L-methionine [cytoplasm] <-> S-Adenosyl-L-methionine [nucleus] | several | - | - | -
ATPtn: ATP diffusion in nucleus | ATP(4-) [cytoplasm] <-> ATP(4-) [nucleus] | several | - | - | -
BIOCYTtn: biocytin transport, nuclear | Biocytin [cytoplasm] <-> Biocytin [nucleus] | several | - | - | -
BTNtn: Biotin transport, nuclear | Biotin [cytoplasm] <-> Biotin [nucleus] | several | - | - | -
CHOLtn: Choline transport, nuclear through pores | Choline [cytoplasm] <-> Choline [nucleus] | several | - | - | -
CMPACNAtn: CMP-Sia nuclear export | CMP-N-acetyl-beta-neuraminate(2-) [nucleus] -> CMP-N-acetyl-beta-neuraminate(2-) [cytoplasm] | several | - | - | -
COAtn: coenzyme A transport, nuclear | CoA [cytoplasm] <-> CoA [nucleus] | several | - | - | -
CTPtn: CTP diffusion in nucleus | CTP [cytoplasm] <-> CTP [nucleus] | several | - | - | -
CYTDtn: cytidine transport in nucleus | Cytidine [cytoplasm] <-> Cytidine [nucleus] | several | - | - | -
DATPtn: dATP diffusion in nucleus | dATP [cytoplasm] <-> dATP [nucleus] | several | - | - | -
DCTPtn: dCTP diffusion in nucleus | dCTP [cytoplasm] <-> dCTP [nucleus] | several | - | - | -
DGTPtn: dGTP diffusion in nucleus | dGTP [cytoplasm] <-> dGTP [nucleus] | several | - | - | -
DIDPtn: dIDP nuclear transport | dIDP; 2'-deoxyinosine-5'-diphosphate(3-) [cytoplasm] <-> dIDP; 2'-deoxyinosine-5'-diphosphate(3-) [nucleus] | several | - | - | -
DITPtn: dITP nuclear transport | dITP(4-) [cytoplasm] <-> dITP(4-) [nucleus] | several | - | - | -
DNADtn: dNAD transport, nuclear trhough pore | Deamino-NAD+ [cytoplasm] <-> Deamino-NAD+ [nucleus] | several | - | - | -
DTDPtn: dTDP nuclear transport | dTDP [cytoplasm] <-> dTDP [nucleus] | several | - | - | -
DTTPtn: dTTP diffusion in nucleus | dTTP [cytoplasm] <-> dTTP [nucleus] | several | - | - | -
DUDPtn: dUDP nuclear transport | dUDP [cytoplasm] <-> dUDP [nucleus] | several | - | - | -
DUMPtn: dUMP nuclear transport | dUMP [cytoplasm] <-> dUMP [nucleus] | several | - | - | -
DURItn: deoxyuridine transport in nucleus | Deoxyuridine [cytoplasm] <-> Deoxyuridine [nucleus] | several | - | - | -
FORtrn: Formate transport, nuclear | Formate [cytoplasm] <-> Formate [nucleus] | several | - | - | -
GMPtn: GMP nuclear transport | GMP(3-) [cytoplasm] <-> GMP(3-) [nucleus] | several | - | - | -
GTPtn: GTP diffusion in nucleus | GTP [cytoplasm] <-> GTP [nucleus] | several | - | - | -
H2O2tn: hydrogen peroxide nuclear transport | Hydrogen peroxide [cytoplasm] <-> Hydrogen peroxide [nucleus] | several | - | - | -
H2Otn: H2O transport, nuclear | H2O [nucleus] <-> H2O [cytoplasm] | several | - | - | -
HRETNtn: 4-hydroxyretinoic acid transport, Nuclear | 4 hydroxy retinoic acid [cytoplasm] <-> 4 hydroxy retinoic acid [nucleus] | several | - | - | -
IDPtn: IDP nuclear transport | IDP(3-) [cytoplasm] <-> IDP(3-) [nucleus] | several | - | - | -
ITPtn: ITP nuclear transport | ITP(3-) [cytoplasm] <-> ITP(3-) [nucleus] | several | - | - | -
LYStn: L-lysine transport, nuclear | L-lysinium(1+) [cytoplasm] <-> L-lysinium(1+) [nucleus] | several | - | - | -
MI13456Ptn: inositol 1,3,4,5,6-pentakisphosphate nuclear transport (diffusion) | myo-inositol 1,3,4,5,6-pentakisphosphate(10-) [cytoplasm] <-> myo-inositol 1,3,4,5,6-pentakisphosphate(10-) [nucleus] | several | - | - | -
MI1346Ptn: 1D-myo-Inositol 1,3,4,6-tetrakisphosphate nuclear transport (diffusion) | myo-inositol 1,3,4,6-tetrakisphosphate(8-) [cytoplasm] <-> myo-inositol 1,3,4,6-tetrakisphosphate(8-) [nucleus] | several | - | - | -
MI14Ptn: inositol 1,4-bisphosphate nuclear transport (diffusion) | (1R,2R,3R,4R,5R,6S)-2,3,5,6-tetrahydroxy-4-(phosphonatooxy)cyclohexyl phosphate [cytoplasm] <-> (1R,2R,3R,4R,5R,6S)-2,3,5,6-tetrahydroxy-4-(phosphonatooxy)cyclohexyl phosphate [nucleus] | several | - | - | -
MI1P_Dtn: inositol 1-phosphate nuclear transport (diffusion) | 1D-myo-inositol 1-phosphate(2-) [cytoplasm] <-> 1D-myo-inositol 1-phosphate(2-) [nucleus] | several | - | - | -
MINOHPtn: inositol hexakisphosphate nuclear transport (diffusion) | myo-inositol hexakisphosphate(12-) [cytoplasm] <-> myo-inositol hexakisphosphate(12-) [nucleus] | several | - | - | -
NADtn: NAD transport, nuclear through pores | NAD(1-) [nucleus] <-> NAD(1-) [cytoplasm] | several | - | - | -
NH4tn: ammonia nuclear transport | Ammonium [cytoplasm] <-> Ammonium [nucleus] | several | - | - | -
NICRNTtn: NICRNT transport, nuclear trhough pore | Nicotinate D-ribonucleotide [cytoplasm] <-> Nicotinate D-ribonucleotide [nucleus] | several | - | - | -
NMNtn: NMN transport, nuclear trhough pore | NMN(-) [cytoplasm] <-> NMN(-) [nucleus] | several | - | - | -
NTMELYStner: protein trimethyl lysine transport (nucleus to ER) | Protein N6,N6,N6-trimethyl-L-lysine [nucleus] -> Protein N6,N6,N6-trimethyl-L-lysine [endoplasmic_reticulum] | several | - | - | -
O2Stn: superoxide anion transport via diffusion (nucleus) | superoxide [cytoplasm] <-> superoxide [nucleus] | several | - | - | -
O2tn: O2 nuclear transport | O2 [cytoplasm] <-> O2 [nucleus] | several | - | - | -
ORETNtn: 4-oxo-retinoic acid transport, Nuclear | 4-oxo-retinoic acid [cytoplasm] <-> 4-oxo-retinoic acid [nucleus] | several | - | - | -
ORETNtn2: 13-cis-4-oxo-retinoic acid transport, Nuclear | 13-cis-oxo-retinoic acid [cytoplasm] <-> 13-cis-oxo-retinoic acid [nucleus] | several | - | - | -
PA_HStn: phosphatidate transport, nuclear | phosphatidate(2-) [cytoplasm] <-> phosphatidate(2-) [nucleus] | several | - | - | -
PAIL_HStn: phosphatidylinositol nuclear transport (diffusion) | 1-phosphatidyl-1D-myo-inositol(1-) [cytoplasm] <-> 1-phosphatidyl-1D-myo-inositol(1-) [nucleus] | several | - | - | -
PAIL45P_HStn: phosphatidylinositol 4,5-bisphosphate nuclear transport (diffusion) | phosphatidylinositol 4,5-bisphosphate [cytoplasm] <-> phosphatidylinositol 4,5-bisphosphate [nucleus] | several | - | - | -
PAIL4P_HStn: phosphatidylinositol 4-phosphate nuclear transport (diffusion) | 1-phosphatidyl-1D-myo-inositol 4-phosphate(3-) [cytoplasm] <-> 1-phosphatidyl-1D-myo-inositol 4-phosphate(3-) [nucleus] | several | - | - | -
PEPLYStn: peptide (lysine) nuclear transport via diffusion | Peptidyl-L-lysine [extracellular] <-> Peptidyl-L-lysine [nucleus] | several | - | - | -
PItn: phosphate transport, nuclear | phosphate [nucleus] <-> phosphate [cytoplasm] | several | - | - | -
PPMI12346Ptn: 5-diphosphatidylinositol pentakisphosphate nuclear transport (diffusion) | 5-diphospho-1D-myo-inositol pentakisphosphate(13-) [cytoplasm] <-> 5-diphospho-1D-myo-inositol pentakisphosphate(13-) [nucleus] | several | - | - | -
PPMI1346Ptn: diphosphatidylinositol tetrakisphosphate nuclear transport (diffusion) | Diphosphoinositol tetrakisphosphate [cytoplasm] <-> Diphosphoinositol tetrakisphosphate [nucleus] | several | - | - | -
PPPItn: Inorganic triphosphate transport through nuclear pore | triphosphate(4-) [cytoplasm] <-> triphosphate(4-) [nucleus] | several | - | - | -
PPItn: Transport reaction | Diphosphate(3-) [cytoplasm] <-> Diphosphate(3-) [nucleus] | several | - | - | -
RAtn: Retinoate transport, nuclear | all-trans-retinoate [cytoplasm] <-> all-trans-retinoate [nucleus] | several | - | - | -
RAtn3: 13-cis-retinoic acid transport, nuclear | 13-cis-retinoate [cytoplasm] <-> 13-cis-retinoate [nucleus] | several | - | - | -
Uritn: uridine transport in nucleus | Uridine [cytoplasm] <-> Uridine [nucleus] | several | - | - | -
UTPtn: UTP diffusion in nucleus | UTP [cytoplasm] <-> UTP [nucleus] | several | - | - | -
UMPtn: UMP nuclear transport | UMP(2-) [cytoplasm] <-> UMP(2-) [nucleus] | several | - | - | -